PST_pao1_temp_biomass (gregmedlock/psy_recon): Transport
Organism: an organism or community that the file does not name
80 reactions and 99 genes.
The model file names no subsystems; reactions are grouped by the subsystem or pathway that their identifiers have in BiGG, VMH, KEGG or MetaCyc, so a group may be only a fragment of its pathway.

1. trehalose transport via PEP:Pyr PTS (rxn02005_c0)
   Phosphoenolpyruvate [cytosol] + TRHL [extracellular space] ⇌ Pyruvate [cytosol] + Trehalose 6-phosphate [cytosol]
   Genes: unknown gene and PSPTO_0954 and unknown genes

2. D-glucose transport via PEP:Pyr PTS (rxn05226_c0)
   D-Glucose [extracellular space] + Phosphoenolpyruvate [cytosol] ⇌ Pyruvate [cytosol] + D-glucose-6-phosphate [cytosol]
   Genes: unknown genes and PSPTO_0954 and unknown genes

3. N-Acetyl-D-glucosamine transport via PEP:Pyr PTS (rxn05485_c0)
   Phosphoenolpyruvate [cytosol] + N-Acetyl-D-glucosamine [extracellular space] ⇌ Pyruvate [cytosol] + N-Acetyl-D-glucosamine 6-phosphate [cytosol]
   Genes: PSPTO_0954 and unknown genes

4. D-fructose transport via PEP:Pyr PTS (rxn05560_c0)
   Phosphoenolpyruvate [cytosol] + D-Fructose [extracellular space] ⇌ Pyruvate [cytosol] + D-fructose-1-phosphate [cytosol]
   Genes: PSPTO_0954 and PSPTO_0956 and PSPTO_0956 and PSPTO_0954 and unknown gene

5. maltose transport via PEP:Pyr PTS (rxn05607_c0)
   Phosphoenolpyruvate [cytosol] + Maltose [extracellular space] ⇌ Pyruvate [cytosol] + maltose-6-phosphate [cytosol]
   Genes: PSPTO_0890 or unknown genes and PSPTO_0954)

6. D-mannose transport via PEP:Pyr PTS (rxn05610_c0)
   Phosphoenolpyruvate [cytosol] + D-Mannose [extracellular space] ⇌ Pyruvate [cytosol] + D-mannose-6-phosphate [cytosol]
   Genes: unknown genes and PSPTO_0954 and unknown genes

7. mannitol transport via PEP:Pyr PTS (rxn05617_c0)
   Phosphoenolpyruvate [cytosol] + D-Mannitol [extracellular space] ⇌ Pyruvate [cytosol] + D-mannitol-1-phosphate [cytosol]
   Genes: unknown gene and PSPTO_0954 and unknown genes

8. sucrose transport via PEP:Pyr PTS (rxn05655_c0)
   Phosphoenolpyruvate [cytosol] + Sucrose [extracellular space] ⇌ Pyruvate [cytosol] + 6-Phosphosucrose [cytosol]
   Genes: PSPTO_0954 and unknown genes

9. ATP phosphohydrolase (polar-amino-acid-importing) (rxn05146_c0), EC 3.6.3.21
   H2O [cytosol] + ATP [cytosol] + L-Glutamate [extracellular space] → ADP [cytosol] + Phosphate [cytosol] + L-Glutamate [cytosol] + H+ [cytosol]
   Genes: PSPTO_2913 and PSPTO_2914 and PSPTO_2915 and PSPTO_2912

10. zinc transport via ABC system (rxn05150_c0), EC 3.A.1.15.-, 7.2.2.s
   H2O [cytosol] + ATP [cytosol] + Zn2+ [extracellular space] → ADP [cytosol] + Phosphate [cytosol] + Zn2+ [cytosol] + H+ [cytosol]
   Genes: PSPTO_5265 and PSPTO_5266

11. ATP phosphohydrolase (polar-amino-acid-importing) (rxn05152_c0), EC 3.6.3.21
   H2O [cytosol] + ATP [cytosol] + L-Aspartate [extracellular space] → ADP [cytosol] + Phosphate [cytosol] + L-Aspartate [cytosol] + H+ [cytosol]
   Genes: PSPTO_2913 and PSPTO_2914 and PSPTO_2915 and PSPTO_2912

12. sulfate-transporting ATPase (rxn05153_c0), EC 3.6.3.25
   H2O [cytosol] + ATP [cytosol] + Sulfate [extracellular space] → ADP [cytosol] + Phosphate [cytosol] + Sulfate [cytosol] + H+ [cytosol]
   Genes: PSPTO_0308 and PSPTO_0310

13. ATP phosphohydrolase (polar-amino-acid-importing) (rxn05155_c0), EC 3.6.3.21, 7.4.2.1
   H2O [cytosol] + ATP [cytosol] + L-Glutamine [extracellular space] → ADP [cytosol] + Phosphate [cytosol] + L-Glutamine [cytosol] + H+ [cytosol]
   Genes: PSPTO_3009

14. ATP phosphohydrolase (glycerol-3-phosphate-importing) (rxn05158_c0), EC 3.6.3.20, 7.6.2.j
   H2O [cytosol] + ATP [cytosol] + Glycerol-3-phosphate [extracellular space] → ADP [cytosol] + Phosphate [cytosol] + H+ [cytosol] + Glycerol-3-phosphate [cytosol]
   Genes: PSPTO_1295 and PSPTO_1293 and PSPTO_1294

15. nonpolar-amino-acid-transporting ATPase (rxn05161_c0), EC 3.6.3.22
   H2O [cytosol] + ATP [cytosol] + L-Leucine [extracellular space] → ADP [cytosol] + Phosphate [cytosol] + H+ [cytosol] + L-Leucine [cytosol]
   Genes: (PSPTO_4108 and PSPTO_4109 and PSPTO_4110 and PSPTO_4112) or (PSPTO_4915 and PSPTO_4916 and PSPTO_4918 and PSPTO_4919 and PSPTO_4917)

16. Branched chain amino acid:H+ symporter (Leucine) (rxn05243_c0)
   H+ [extracellular space] + L-Leucine [extracellular space] ⇌ H+ [cytosol] + L-Leucine [cytosol]
   Genes: PSPTO_2206

17. putrescine transport via ABC system (rxn05163_c0), EC 3.6.3.31
   H2O [cytosol] + ATP [cytosol] + Putrescine [extracellular space] → ADP [cytosol] + Phosphate [cytosol] + H+ [cytosol] + Putrescine [cytosol]
   Genes: (PSPTO_3880 and PSPTO_3881) or (PSPTO_5307 and PSPTO_5302)

18. ATP phosphohydrolase (polar-amino-acid-importing) (rxn05164_c0), EC 3.6.3.21
   H2O [cytosol] + ATP [cytosol] + L-Histidine [extracellular space] → ADP [cytosol] + Phosphate [cytosol] + H+ [cytosol] + L-Histidine [cytosol]
   Genes: PSPTO_5358 and PSPTO_5359 and PSPTO_5360 and PSPTO_5357

19. D-xylose transport via ABC system (rxn05167_c0)
   H2O [cytosol] + ATP [cytosol] + Xylose [extracellular space] → ADP [cytosol] + Phosphate [cytosol] + H+ [cytosol] + Xylose [cytosol]
   Genes: PSPTO_2369 and PSPTO_2368 and PSPTO_2367

20. nonpolar-amino-acid-transporting ATPase (rxn05168_c0), EC 3.6.3.22
   H2O [cytosol] + ATP [cytosol] + L-Valine [extracellular space] → ADP [cytosol] + Phosphate [cytosol] + H+ [cytosol] + L-Valine [cytosol]
   Genes: (PSPTO_4108 and PSPTO_4109 and PSPTO_4111 and PSPTO_4112) or (PSPTO_4916 and PSPTO_4918 and PSPTO_4919)

21. ATP phosphohydrolase (taurine-importing) (rxn05172_c0), EC 3.6.3.36, 3.A.1.17.-
   H2O [cytosol] + ATP [cytosol] + Taurine [extracellular space] → ADP [cytosol] + Phosphate [cytosol] + H+ [cytosol] + Taurine [cytosol]
   Genes: PSPTO_5319 and PSPTO_5320 and PSPTO_5321

22. spermidine transport via ABC system (rxn05175_c0), EC 3.6.3.31
   H2O [cytosol] + ATP [cytosol] + Spermidine [extracellular space] → ADP [cytosol] + Phosphate [cytosol] + H+ [cytosol] + Spermidine [cytosol]
   Genes: PSPTO_3880 and PSPTO_3881

23. nonpolar-amino-acid-transporting ATPase (rxn05179_c0), EC 3.6.3.22
   H2O [cytosol] + ATP [cytosol] + L-Isoleucine [extracellular space] → ADP [cytosol] + Phosphate [cytosol] + H+ [cytosol] + L-Isoleucine [cytosol]
   Genes: (PSPTO_4112 and PSPTO_4111 and PSPTO_4109) or (PSPTO_4916 and PSPTO_4918)

24. Branched chain amino acid:H+ symporter (Isoleucine) (rxn05244_c0)
   H+ [extracellular space] + L-Isoleucine [extracellular space] ⇌ H+ [cytosol] + L-Isoleucine [cytosol]
   Genes: PSPTO_2206

25. D-methionine transport via ABC system (rxn05183_c0), EC 7.4.2.j
   H2O [cytosol] + ATP [cytosol] + D-Methionine [extracellular space] → ADP [cytosol] + Phosphate [cytosol] + H+ [cytosol] + D-Methionine [cytosol]
   Genes: (PSPTO_5260 and PSPTO_5261 and PSPTO_5262) or (PSPTO_5187 and PSPTO_5188 and PSPTO_5189)

26. Potassium uptake (rxn05206_c0), EC 1.A.1.-.-
   K+ [extracellular space] ⇌ K+ [cytosol]
   Genes: PSPTO_0676 or PSPTO_1852 or PSPTO_5023

27. Proton sodium antiport (rxn05209_c0)
   H+ [cytosol] + Na+ [extracellular space] ⇌ H+ [extracellular space] + Na+ [cytosol]
   Genes: PSPTO_0366 or PSPTO_5023

28. nonpolar-amino-acid-transporting ATPase (rxn05219_c0), EC 3.6.3.22
   H2O [cytosol] + ATP [cytosol] + L-Methionine [extracellular space] → ADP [cytosol] + Phosphate [cytosol] + L-Methionine [cytosol] + H+ [cytosol]
   Genes: (PSPTO_5260 and PSPTO_5261 and PSPTO_5262) or (PSPTO_5187 and PSPTO_5188 and PSPTO_5189)

29. Na+/Proline-L symporter (rxn05221_c0)
   L-Proline [extracellular space] + Na+ [extracellular space] ⇌ L-Proline [cytosol] + Na+ [cytosol]
   Genes: PSPTO_5016

30. SERt2 (rxn05307_c0), EC 2.A.42.-.-
   L-Serine [extracellular space] + H+ [extracellular space] ⇌ L-Serine [cytosol] + H+ [cytosol]
   Genes: PSPTO_1760

31. Inorganic phosphate transporter (rxn05312_c0), EC 2.A.20.-.-
   Phosphate [cytosol] + H+ [cytosol] → Phosphate [extracellular space] + H+ [extracellular space]
   Genes: PSPTO_3702 or PSPTO_4312

32. H2Ot5 (rxn05319_c0)
   H2O [cytosol] → H2O [extracellular space]
   Genes: none (spontaneous)

33. Ammonia transport via diffusion (rxn05466_c0)
   NH3 [extracellular space] ⇌ NH3 [cytosol]
   Genes: PSPTO_0218

34. butanesulfonate transport via ABC system (rxn05512_c0)
   H2O [cytosol] + ATP [cytosol] + butanesulfonate [extracellular space] → ADP [cytosol] + Phosphate [cytosol] + H+ [cytosol] + butanesulfonate [cytosol]
   Genes: PSPTO_2786 and PSPTO_2788

35. Cadmium-translocating P-type ATPase (rxn05516_c0), EC 3.6.3.3, 3.6.3.46, 3.A.3.-.-
   H2O [cytosol] + ATP [cytosol] + Cd2+ [cytosol] → ADP [cytosol] + Phosphate [cytosol] + H+ [cytosol] + Cd2+ [extracellular space]
   Genes: PSTPO_5279

36. oligopeptide-transporting ATPase (rxn05533_c0), EC 3.6.3.23, 3.A.1.5.-
   H2O [cytosol] + ATP [cytosol] + ala-L-asp-L [extracellular space] → ADP [cytosol] + Phosphate [cytosol] + H+ [cytosol] + ala-L-asp-L [cytosol]
   Genes: PSPTO_4562 and PSPTO_4564 and PSPTO_2572

37. Dipeptide transport via ABC system (gly-glu) (rxn05534_c0)
   H2O [cytosol] + ATP [cytosol] + gly-glu-L [extracellular space] → ADP [cytosol] + Phosphate [cytosol] + H+ [cytosol] + gly-glu-L [cytosol]
   Genes: PSPTO_4562 and PSPTO_4564 and PSPTO_2572

38. oligopeptide-transporting ATPase (rxn05535_c0), EC 3.6.3.23, 3.A.1.5.-
   H2O [cytosol] + ATP [cytosol] + Gly-Met [extracellular space] → ADP [cytosol] + Phosphate [cytosol] + H+ [cytosol] + Gly-Met [cytosol]
   Genes: PSPTO_4562 and PSPTO_4564 and PSPTO_2572

39. Dipeptide transport via ABC system (met-ala) (rxn05536_c0), EC 3.A.1.5.-
   H2O [cytosol] + ATP [cytosol] + met-L-ala-L [extracellular space] → ADP [cytosol] + Phosphate [cytosol] + H+ [cytosol] + met-L-ala-L [cytosol]
   Genes: PSPTO_4562 and PSPTO_4564 and PSPTO_2572

40. oligopeptide-transporting ATPase (rxn05537_c0), EC 3.6.3.23
   H2O [cytosol] + ATP [cytosol] + gly-asp-L [extracellular space] → ADP [cytosol] + Phosphate [cytosol] + H+ [cytosol] + gly-asp-L [cytosol]
   Genes: PSPTO_4562 and PSPTO_4564 and PSPTO_2572

41. Dipeptide transport via ABC system (gly-pro-L) (rxn05538_c0), EC 3.A.1.5.-
   H2O [cytosol] + ATP [cytosol] + gly-pro-L [extracellular space] → ADP [cytosol] + Phosphate [cytosol] + H+ [cytosol] + gly-pro-L [cytosol]
   Genes: PSPTO_4562 and PSPTO_4564 and PSPTO_2572

42. oligopeptide-transporting ATPase (rxn05539_c0), EC 3.6.3.23, 3.A.1.5.-
   H2O [cytosol] + ATP [cytosol] + Cys-Gly [extracellular space] → ADP [cytosol] + Phosphate [cytosol] + H+ [cytosol] + Cys-Gly [cytosol]
   Genes: PSPTO_4562 and PSPTO_4563 and PSPTO_4564 and PSPTO_2572

43. oligopeptide-transporting ATPase (rxn05540_c0), EC 3.6.3.23, 3.A.1.5.-
   H2O [cytosol] + ATP [cytosol] + Ala-Gln [extracellular space] → ADP [cytosol] + Phosphate [cytosol] + H+ [cytosol] + Ala-Gln [cytosol]
   Genes: PSPTO_4562 and PSPTO_4564 and PSPTO_2572

44. Dipeptide transport via ABC system (ala-glu) (rxn05541_c0), EC 3.A.1.5.-
   H2O [cytosol] + ATP [cytosol] + ala-L-glu-L [extracellular space] → ADP [cytosol] + Phosphate [cytosol] + H+ [cytosol] + ala-L-glu-L [cytosol]
   Genes: PSPTO_4562 and PSPTO_4563 and PSPTO_4564 and PSPTO_2572

45. oligopeptide-transporting ATPase (rxn05542_c0), EC 3.6.3.23, 3.A.1.5.-
   H2O [cytosol] + ATP [cytosol] + L-alanylglycine [extracellular space] → ADP [cytosol] + Phosphate [cytosol] + H+ [cytosol] + L-alanylglycine [cytosol]
   Genes: PSPTO_4562 and PSPTO_4563 and PSPTO_4564 and PSPTO_2572

46. oligopeptide-transporting ATPase (rxn05543_c0), EC 3.6.3.23, 3.A.1.5.-
   H2O [cytosol] + ATP [cytosol] + Ala-His [extracellular space] → ADP [cytosol] + Phosphate [cytosol] + H+ [cytosol] + Ala-His [cytosol]
   Genes: PSPTO_4562 and PSPTO_4564 and PSPTO_2572

47. oligopeptide-transporting ATPase (rxn05544_c0), EC 3.6.3.23, 3.A.1.5.-
   H2O [cytosol] + ATP [cytosol] + Ala-Leu [extracellular space] → ADP [cytosol] + Phosphate [cytosol] + H+ [cytosol] + Ala-Leu [cytosol]
   Genes: PSPTO_4562 and PSPTO_4564 and PSPTO_2572

48. Dipeptide transport via ABC system (ala-thr) (rxn05545_c0), EC 3.A.1.5.-
   H2O [cytosol] + ATP [cytosol] + ala-L-Thr-L [extracellular space] → ADP [cytosol] + Phosphate [cytosol] + H+ [cytosol] + ala-L-Thr-L [cytosol]
   Genes: PSPTO_4562 and PSPTO_4563 and PSPTO_4564 and PSPTO_2572

49. Dipeptide transport via ABC system (gly-asn) (rxn05546_c0), EC 3.A.1.5.-
   H2O [cytosol] + ATP [cytosol] + gly-asn-L [extracellular space] → ADP [cytosol] + Phosphate [cytosol] + H+ [cytosol] + gly-asn-L [cytosol]
   Genes: PSPTO_4562 and PSPTO_4564 and PSPTO_2572

50. oligopeptide-transporting ATPase (rxn05547_c0), EC 3.6.3.23, 3.A.1.5.-
   H2O [cytosol] + ATP [cytosol] + Gly-Gln [extracellular space] → ADP [cytosol] + Phosphate [cytosol] + H+ [cytosol] + Gly-Gln [cytosol]
   Genes: PSPTO_4562 and PSPTO_4564 and PSPTO_2572

51. ethanolamine transport in/out via proton symport (rxn05551_c0), EC 2.A.3.5.-
   H+ [extracellular space] + Aminoethanol [extracellular space] ⇌ H+ [cytosol] + Aminoethanol [cytosol]
   Genes: PSPTO_2026

52. ethanesulfonate transport via ABC system (rxn05552_c0)
   H2O [cytosol] + ATP [cytosol] + ethanesulfonate [extracellular space] → ADP [cytosol] + Phosphate [cytosol] + H+ [cytosol] + ethanesulfonate [cytosol]
   Genes: PSPTO_5314 or PSPTO_2786

53. Transport of dicarboxylates, extracellular (rxn05561_c0), EC 2.A.56.-.-
   H+ [extracellular space] + Fumarate [extracellular space] ⇌ H+ [cytosol] + Fumarate [cytosol]
   Genes: PSPTO_1682

54. Proline-specific permease (rxn05564_c0)
   H+ [extracellular space] + GABA [extracellular space] ⇌ H+ [cytosol] + GABA [cytosol]
   Genes: PSPTO_5356

55. D-glucuronate transport via proton symport, reversible (rxn05574_c0), EC 2.A.1.14.-
   H+ [extracellular space] + Glucuronate [extracellular space] ⇌ H+ [cytosol] + Glucuronate [cytosol]
   Genes: PSPTO_2345

56. hexanesulfonate transport via ABC system (rxn05585_c0)
   H2O [cytosol] + ATP [cytosol] + hexanesulfonate [extracellular space] → ADP [cytosol] + Phosphate [cytosol] + H+ [cytosol] + hexanesulfonate [cytosol]
   Genes: PSPTO_5316 and ((PSPTO_5314 and PSPTO_5315) or (PSPTO_2786 and PSPTO_2787))

57. Maltose permease MAL31 (rxn05605_c0), EC 2.A.56.-.-
   H+ [extracellular space] + L-Malate [extracellular space] ⇌ H+ [cytosol] + L-Malate [cytosol]
   Genes: PSPTO_4063 or PSPTO_1682

58. ATP phosphohydrolase (disaccharide-importing) (rxn05608_c0), EC 3.6.3.18
   H2O [cytosol] + ATP [cytosol] + Amylotriose [extracellular space] → ADP [cytosol] + Phosphate [cytosol] + H+ [cytosol] + Amylotriose [cytosol]
   Genes: PSPTO_2705 and PSPTO_2706 and PSPTO_0886

59. L-methionine S-oxide transport via ABC system (rxn05613_c0)
   H2O [cytosol] + ATP [cytosol] + L-Methionine S-oxide [extracellular space] → ADP [cytosol] + Phosphate [cytosol] + H+ [cytosol] + L-Methionine S-oxide [cytosol]
   Genes: PSPTO_5189 and PSPTO_5188 and PSPTO_5187

60. L-methionine R-oxide transport via ABC system (rxn05614_c0)
   H2O [cytosol] + ATP [cytosol] + L-methionine R-oxide [extracellular space] → ADP [cytosol] + Phosphate [cytosol] + H+ [cytosol] + L-methionine R-oxide [cytosol]
   Genes: PSPTO_0886 and PSPTO_2705 and PAPTO_2706 and PSPTO_0364

61. MOPS transport via ABC system (rxn05620_c0)
   H2O [cytosol] + ATP [cytosol] + MOPS [extracellular space] → ADP [cytosol] + Phosphate [cytosol] + H+ [cytosol] + MOPS [cytosol]
   Genes: PSPTO_5314 or PSPTO_2786

62. methanesulfonate transport via ABC system (rxn05621_c0)
   H2O [cytosol] + ATP [cytosol] + methanesulfonate [extracellular space] → ADP [cytosol] + Phosphate [cytosol] + H+ [cytosol] + methanesulfonate [cytosol]
   Genes: PSPTO_5314 and PSPTO_2786

63. Transport of succinate, extracellular (rxn05654_c0), EC 2.A.56.-.-
   Succinate [extracellular space] + H+ [extracellular space] ⇌ Succinate [cytosol] + H+ [cytosol]
   Genes: PSPTO_0233 or PSPTO_1682

64. sulfoacetate transport via ABC system (rxn05656_c0)
   H2O [cytosol] + ATP [cytosol] + Sulfoacetate [extracellular space] → ADP [cytosol] + Phosphate [cytosol] + H+ [cytosol] + Sulfoacetate [cytosol]
   Genes: PSPTO_5314 or PSPTO_2786

65. D-galacturonate transport via proton symport, reversible (rxn05673_c0), EC 2.A.1.14.-
   H+ [extracellular space] + D-Galacturonate [extracellular space] ⇌ H+ [cytosol] + D-Galacturonate [cytosol]
   Genes: PSPTO_2345

66. cytochrome oxidase bo3 (ubiquinol-8: 2.5 protons) (rxn10113_c0)
   0.5 O2 [cytosol] + 2.5 H+ [cytosol] + Ubiquinol-8 [cytosol] → H2O [cytosol] + 2.5 H+ [extracellular space] + Ubiquinone-8 [cytosol]
   Genes: PSPTO_1325 and PSPTO_1326 and PSPTO_1327 and PSPTO_1329

67. NADH dehydrogenase (ubiquinone-8 & 3.5 protons) (rxn10122_c0), EC 1.6.5.3
   NADH [cytosol] + 4.5 H+ [cytosol] + Ubiquinone-8 [cytosol] ⇌ NAD [cytosol] + 3.5 H+ [extracellular space] + Ubiquinol-8 [cytosol]
   Genes: PSPTO_3377 and PSPTO_3376 and PSPTO_3375 and PSPTO_3374 and PSPTO_3371 and PSPTO_3370 and PSPTO_3369 and PSPTO_3368 and PSPTO_3367

68. NAD(P) transhydrogenase (rxn10125_c0), EC 1.6.1.1
   NADH [cytosol] + NADP [cytosol] + 2 H+ [extracellular space] ⇌ NAD [cytosol] + NADPH [cytosol] + 2 H+ [cytosol]
   Genes: PSPTO_5464

69. K(+)-importing ATPase (rxn10168_c0), EC 3.6.3.10, 3.6.3.12, 7.2.2.d
   H2O [cytosol] + ATP [cytosol] + K+ [extracellular space] → ADP [cytosol] + Phosphate [cytosol] + H+ [cytosol] + K+ [cytosol]
   Genes: PSPTO_2242 and PSPTO_2244

70. Mercury (Hg+2) ABC transporter (rxn10343_c0)
   H2O [cytosol] + ATP [cytosol] + Hg2+ [cytosol] → ADP [cytosol] + Phosphate [cytosol] + H+ [cytosol] + Hg2+ [extracellular space]
   Genes: PSPTO_5279 or PSPTO_0750

71. Lead (Pb+2) ABC transporter (rxn10344_c0)
   H2O [cytosol] + ATP [cytosol] + Pb [cytosol] → ADP [cytosol] + Phosphate [cytosol] + H+ [cytosol] + Pb [extracellular space]
   Genes: PSPTO_5279 or PSPTO_0750

72. cobalt transport in/out via permease (no H+) (rxn10474_c0)
   Co2+ [cytosol] ⇌ Co2+ [extracellular space]
   Genes: PSPTO_1846 or PSPTO_4807

73. phosphate ABC transporter permease protein (rxn11268_c0)
   PPi [cytosol] + H+ [cytosol] → PPi [extracellular space] + H+ [extracellular space]
   Genes: PSPTO_3702

74. transport of malonate [extraorganism-cytosol](secondary symport) (rxn12432_c0)
   Malonate [extracellular space] + Na+ [extracellular space] ⇌ Malonate [cytosol] + Na+ [cytosol]
   Genes: PSPTO_5080 and PSPTO_5079

75. Gly-Cys ABC transporters (rxn12848_c0), EC 3.A.1.5.-
   H2O [cytosol] + ATP [cytosol] + Gly-Cys [extracellular space] → ADP [cytosol] + Phosphate [cytosol] + H+ [cytosol] + Gly-Cys [cytosol]
   Genes: PSPTO_4562 and PSPTO_4564 and PSPTO_2572

76. Gly-Leu ABC transporters (rxn12849_c0), EC 3.A.1.5.-
   H2O [cytosol] + ATP [cytosol] + Gly-Leu [extracellular space] → ADP [cytosol] + Phosphate [cytosol] + H+ [cytosol] + Gly-Leu [cytosol]
   Genes: PSPTO_4562 and PSPTO_4564 and PSPTO_2572

77. Gly-Phe ABC transporters (rxn12850_c0), EC 3.A.1.5.-
   H2O [cytosol] + ATP [cytosol] + Gly-Phe [extracellular space] → ADP [cytosol] + Phosphate [cytosol] + H+ [cytosol] + Gly-Phe [cytosol]
   Genes: PSPTO_4562 and PSPTO_4564 and PSPTO_2572

78. Gly-Try ABC transporters (rxn12851_c0), EC 3.A.1.5.-
   H2O [cytosol] + ATP [cytosol] + Gly-Tyr [extracellular space] → ADP [cytosol] + Phosphate [cytosol] + H+ [cytosol] + Gly-Tyr [cytosol]
   Genes: PSPTO_4562 and PSPTO_4564 and PSPTO_2572

79. Copper-transporting ATPase (rxn05528_c0), EC 3.6.3.-, 3.6.3.4, 3.A.3.-.-
   H2O [cytosol] + ATP [cytosol] + Cu2+ [cytosol] → ADP [cytosol] + Phosphate [cytosol] + Cu2+ [extracellular space] + H+ [cytosol]
   Genes: PSPTO_5279 or PSPTO_0750

80. Copper transport via ABC system (rxn10481_c0)
   H2O [cytosol] + ATP [cytosol] + Cu2+ [extracellular space] → ADP [cytosol] + Phosphate [cytosol] + Cu2+ [cytosol] + H+ [cytosol]
   Genes: PSPTO_5279 or PSPTO_0750

Genes: PSPTO_0954, PSPTO_2913, PSPTO_2914, PSPTO_2915, PSPTO_2912, PSPTO_5265, PSPTO_5266, PSPTO_0308, PSPTO_0310, PSPTO_3009, PSPTO_1295, PSPTO_1293, PSPTO_1294, PSPTO_4108, PSPTO_4109, PSPTO_4110, PSPTO_4112, PSPTO_4915, PSPTO_4916, PSPTO_4918, PSPTO_4919, PSPTO_4917, PSPTO_3880, PSPTO_3881, PSPTO_5307, PSPTO_5302, PSPTO_5358, PSPTO_5359, PSPTO_5360, PSPTO_5357, PSPTO_2369, PSPTO_2368, PSPTO_2367, PSPTO_4111, PSPTO_5319, PSPTO_5320, PSPTO_5321, PSPTO_5260, PSPTO_5261, PSPTO_5262, PSPTO_5187, PSPTO_5188, PSPTO_5189, PSPTO_0676, PSPTO_1852, PSPTO_5023, PSPTO_0366, PSPTO_5016, PSPTO_2206, PSPTO_1760, PSPTO_3702, PSPTO_4312, PSPTO_0218, PSPTO_2786, PSPTO_2788, PSTPO_5279, PSPTO_5279, PSPTO_0750, PSPTO_4562, PSPTO_4564, PSPTO_2572, PSPTO_4563, PSPTO_2026, PSPTO_5314, PSPTO_0956, PSPTO_1682, PSPTO_5356, PSPTO_2345, PSPTO_5316, PSPTO_5315, PSPTO_2787, PSPTO_4063, PSPTO_0890, PSPTO_2705, PSPTO_2706, PSPTO_0886, PAPTO_2706, PSPTO_0364, PSPTO_0233, PSPTO_1325, PSPTO_1326, PSPTO_1327, PSPTO_1329, PSPTO_3377, PSPTO_3376, PSPTO_3375, PSPTO_3374, PSPTO_3371, PSPTO_3370, PSPTO_3369, PSPTO_3368, PSPTO_3367, PSPTO_5464, PSPTO_2242, PSPTO_2244, PSPTO_1846, PSPTO_4807, PSPTO_5080, PSPTO_5079